Methane metabolism in Bacillus cereus VD131
Subsystem of AGORA2 Bacillus cereus VD131, a genome-scale metabolic model of Bacillus cereus VD131, version 2.01. It holds 3 reactions and 3 genes.

1. alpha,beta-Dihydroxyethyl-TPP:formaldehyde glycolaldehydetransferase
   alpha,beta-Dihydroxyethyl-ThDP + formaldehyde ⇌ glycerone + H+ + Thiamine diphosphate  (cytosol)
   Genes: WP_000366442.1

2. D-Xylulose-5-phosphate:formaldehyde glycolaldehydetransferase
   formaldehyde + D-xylulose 5-phosphate(2-) ⇌ glycerone + Glyceraldehyde 3-phosphate  (cytosol)
   Genes: WP_000366442.1

3. S-(hydroxymethyl)glutathione:NADP+ oxidoreductase, EC 1.1.1.284
   S-(hydroxymethyl)glutathione(1-) + NADP+ ⇌ S-formylglutathionate(1-) + H+ + NADPH  (cytosol)
   Genes: WP_016108717.1 or IIS_RS21090